Aminobenzoate degradation - Paenibacillus sp. URB8-2
KEGG pathway paub00627
Organism: Paenibacillus sp. URB8-2 (Prokaryotes > Bacteria > Bacilli > Paenibacillus)
Projected from a reference pathway through KEGG orthologs, so not all of it need apply to this organism.
Only part of this genome's gene assignments is listed here.
Class: Metabolism > Xenobiotics biodegradation and metabolism

Reactions
Phenol => 4-Hydroxybenzoate. 4-Hydroxybenzoate <=> Phenol + CO2 (R01238, EC 4.1.1.61). Catalysed by flavin prenyltransferase: ubiX (PUR_33480); 4-hydroxybenzoate decarboxylase subunit C: PUR_42450.
